One subsystem of KBase model GCF_000018945.1, a genome-scale metabolic model of Thermotoga neapolitana DSM 4359: 5 reactions and 5 genes.
The model file names no subsystems; reactions are grouped by the subsystem or pathway that their identifiers have in BiGG, VMH, KEGG or MetaCyc, so a group may be only a fragment of its pathway.

- Tartrate → H2O + Oxaloacetate in the cytosol. (R,R)-tartrate hydro-lyase (oxaloacetate-forming) (EC 4.2.1.32), encoded by CTN_RS00600 or CTN_RS00605.
- NADP + Glycolate ⇌ NADPH + Glyoxalate + H+ in the cytosol. Glycolate:NADP+ oxidoreductase (EC 1.1.1.26, 1.1.1.79), encoded by CTN_RS05925.
- NAD + Glycolate ⇌ NADH + Glyoxalate + H+ in the cytosol. Glycolate:NAD+ oxidoreductase (EC 1.1.1.26, 1.1.1.29, 1.1.99.14), encoded by CTN_RS05925.
- H2O + NAD + Glyoxalate ⇌ NADH + 2 H+ + Oxalate in the cytosol. aldehyde dehydrogenase (glyoxylate, NAD), encoded by CTN_RS07730 and CTN_RS01840.
- CO2 + Glycolaldehyde → H+ + Hydroxypyruvate in the cytosol. hydroxypyruvate carboxy-lyase (glycolaldehyde-forming) (EC 4.1.1.40), no gene assigned.

Subsystem: Glyoxylate and dicarboxylate metabolism